SRR9274711.asm1 (Gibbons-Lab/2021_microbiome_course_data): Glycine and Serine Metabolism
Organism: an organism or community that the file does not name
12 reactions and 15 genes.
The model file names no subsystems; reactions are grouped by the subsystem or pathway that their identifiers have in BiGG, VMH, KEGG or MetaCyc, so a group may be only a fragment of its pathway.

1. 4-hydroxy-L-threonine aldolase
   4-Hydroxy-L-threonine <=> Glycolaldehyde + Glycine  (cytosol)

2. Glycine hydroxymethyltransferase, reversible, EC 2.1.2.1
   L-Serine + 5,6,7,8-Tetrahydrofolate <=> Glycine + H2O + 5,10-Methylenetetrahydrofolate  (cytosol)
   Genes: k141_17_56

3. (S)-alpha-hydroxyglutarate dehydrogenase, EC 1.1.1.272, 1.1.1.399
   (S)-2-Hydroxyglutarate + NAD+ <=> 2-Oxoglutarate + H+ + NADH  (cytosol)
   Genes: k141_60_139

4. Glycerate kinase, EC 2.7.1.165, 2.7.1.31
   ATP + (R)-Glycerate => D-Glycerate 2-phosphate + ADP + H+  (cytosol)
   Genes: k141_40_90

5. Homoserine dehydrogenase  NADH   irreversible, EC 1.1.1.3
   L-Aspartate 4-semialdehyde + H+ + NADH => L-Homoserine + NAD+  (cytosol)
   Genes: k141_49_19

6. Phosphoglycerate dehydrogenase, EC 1.1.1.95
   3-Phospho-D-glycerate + NAD+ => 3-Phosphohydroxypyruvate + H+ + NADH  (cytosol)
   Genes: k141_39_32 or k141_60_139 or k141_8_92 or (k141_39_32 and k141_60_139)

7. Phosphoserine transaminase, EC 2.6.1.52
   3-Phosphohydroxypyruvate + L-Glutamate => 2-Oxoglutarate + O-Phospho-L-serine  (cytosol)
   Genes: k141_20_67

8. Phosphoserine phosphatase (L-serine), EC 3.1.3.3
   H2O + O-Phospho-L-serine => Phosphate + L-Serine  (cytosol)
   Genes: k141_19_11 or k141_29_40 or (k141_14_32 and k141_19_11)

9. L-serine deaminase, EC 4.3.1.15, 4.3.1.17, 4.3.1.19
   L-Serine => Ammonium + Pyruvate  (cytosol)
   Genes: k141_17_41 or k141_23_14

10. Phospho-L-serine phosphatase (periplasmic), EC 3.1.3.3
   H2O + O-Phospho-L-serine => Phosphate + L-Serine  (periplasm)
   Genes: k141_10_51

11. D-serine deaminase, EC 4.3.1.18
   D-Serine => Ammonium + Pyruvate  (cytosol)
   Genes: k141_17_41

12. L-threonine dehydrogenase, EC 1.1.1.103
   NAD+ + L-Threonine => L-2-Amino-3-oxobutanoate + H+ + NADH  (cytosol)
   Genes: k141_20_52 or k141_59_7